One subsystem of AGORA2 Campylobacter coli 1148, a genome-scale metabolic model of Campylobacter coli 1148, version 2.01: 3 reactions and 3 genes.

reaction | equation | compartment | EC | gene rule | PMID
6, 7-Dihydropteridine Reductase | 6,7-dihydrobiopterin + H+ + NADH => NAD+ + 5,6,7,8-tetrahydrobiopterin | cytosol | 1.5.1.34 | CCO25_RS04425 or CCO25_RS04420 | -
GTP Cyclohydrolase I | GTP + H2O => 7,8-dihydroneopterin 3-triphosphate(4-) + Formate + H+ | cytosol | 3.5.4.16 | 887292.3.1411_1.peg | -
NADPH:6, 7-Dihydropteridine Oxidoreductase Ec:1.5.1.34 | 6,7-dihydrobiopterin + H+ + NADPH => NADP+ + 5,6,7,8-tetrahydrobiopterin | cytosol | - | CCO25_RS04425 or CCO25_RS04420 | -

Genes: CCO25_RS04425, CCO25_RS04420, 887292.3.1411_1.peg

Subsystem: Tetrahydrobiopterin metabolism